AGORA2 Streptococcus mutans TCI 173: Histidine metabolism
Organism: Streptococcus mutans TCI 173
15 reactions and 25 genes.

reaction | equation | compartment | EC | gene rule | PMID
ATP phosphoribosyltransferase | ATP + 5-Phospho-alpha-D-ribose 1-diphosphate -> Diphosphate + 1-(5-Phosphoribosyl)-ATP | cytosol | 2.4.2.17 | (hisG or K97_RS0105645) or (unknown gene and (K97_RS0105650 or WP_002267269.1)) | -
phosphoribosyl-ATP pyrophosphatase | Water + 1-(5-Phosphoribosyl)-ATP -> proton + Diphosphate + 1-(5-Phosphoribosyl)-AMP | cytosol | 3.6.1.31 | (K97_RS0105600 and (K97_RS0105605 or WP_019312567.1)) or WP_002267428.1 | -
phosphoribosyl-AMP cyclohydrolase | Water + 1-(5-Phosphoribosyl)-AMP -> 1-(5-Phosphoribosyl)-5-[(5-phosphoribosylamino)methylideneamino]imidazole-4-carboxamide | cytosol | 3.5.4.19 | (WP_019312567.1 or K97_RS0105605) and K97_RS0105600 | -
1-(5-phosphoribosyl)-5-[(5-phosphoribosylamino)methylideneamino)imidazole-4-carboxamide isomerase | 1-(5-Phosphoribosyl)-5-[(5-phosphoribosylamino)methylideneamino]imidazole-4-carboxamide <-> 5-[(5-phospho-1-deoxyribulos-1-ylamino)methylideneamino]-1-(5-phosphoribosyl)imidazole-4-carboxamide | cytosol | 5.3.1.16 | K97_RS0105615 or WP_002283674.1 | -
Imidazole-glycerol-3-phosphate synthase | L-glutamine + 5-[(5-phospho-1-deoxyribulos-1-ylamino)methylideneamino]-1-(5-phosphoribosyl)imidazole-4-carboxamide -> 5-Amino-1-(5-Phospho-D-ribosyl)imidazole-4-carboxamide + D-erythro-1-(Imidazol-4-yl)glycerol 3-phosphate + L-glutamate + proton | cytosol | 2.4.2.- | (WP_002351147.1 or K97_RS0105610) and K97_RS0105620 | -
imidazoleglycerol-phosphate dehydratase | D-erythro-1-(Imidazol-4-yl)glycerol 3-phosphate -> Water + 3-(Imidazol-4-yl)-2-oxopropyl phosphate | cytosol | 4.2.1.19 | K97_RS0105630 or hisB | -
Histidinol-phosphate aminotransferase (EC 2.6.1.9) | 2-Oxoglutarate + L-Histidinol phosphate <-> L-glutamate + 3-(Imidazol-4-yl)-2-oxopropyl phosphate | cytosol | 2.6.1.9 | unknown gene and K97_RS0105655 | -
formimidoylglutamase | N-Formimidoyl-L-glutamate + Water + proton -> Formamide + L-glutamate | cytosol | 3.5.3.8 | K97_RS0100210 or WP_025984638.1 | -
histidinol-phosphatase | Water + L-Histidinol phosphate -> L-Histidinol + hydrogenphosphate | cytosol | 3.1.3.15 | K97_RS0106555 | -
histidinol dehydrogenase | Water + L-Histidinol + 2 Nicotinamide adenine dinucleotide -> 3 proton + L-histidine + 2 Nicotinamide adenine dinucleotide - reduced | cytosol | 1.1.1.23 | K97_RS0105640 or WP_002274520.1 | -
Histidine Decarboxylase | proton + L-histidine -> Carbon dioxide + Histamine | cytosol | 4.1.1.22, 4.1.1.28 | WP_002284008.1 or K97_RS0103145 | -
L-histidinol:NAD+ oxidoreductase | L-Histidinol + Nicotinamide adenine dinucleotide <-> proton + L-Histidinal + Nicotinamide adenine dinucleotide - reduced | cytosol | - | (WP_002274520.1 or K97_RS0105640) or (K97_RS0105640 or WP_002274520.1) | -
L-histidinal:NAD+ oxidoreductase | Water + L-Histidinal + Nicotinamide adenine dinucleotide -> 2 proton + L-histidine + Nicotinamide adenine dinucleotide - reduced | cytosol | - | (K97_RS0105640 or WP_002274520.1) or (K97_RS0105640 or WP_002274520.1) | -
iad[c] amidohydrolase | Water + Indole-3-acetamide -> indole-3-acetate + Ammonium | cytosol | 3.5.1.4 | K97_RS0108495 | -
N-Formyl-L-aspartate amidohydrolase | Water + N-Formyl-L-aspartate <-> L-aspartate + Formate | cytosol | - | K97_RS0108005 | -